superpathway of purine nucleotides de novo biosynthesis II in an organism or community that the file does not name
Subsystem of iHsaEC21 (MSBIDynamics/HMPV-Host-VBOF), a genome-scale metabolic model of an organism or community that the file does not name. It holds 3 reactions and 3 genes.
The model file names no subsystems; reactions are grouped by the subsystem or pathway that their identifiers have in BiGG, VMH, KEGG or MetaCyc, so a group may be only a fragment of its pathway.

1. RIBONUCLEOSIDE-DIP-REDUCTI-RXN, EC 1.17.4.1
   a reduced thioredoxin + a ribonucleoside diphosphate ⇌ a 2'-deoxyribonucleoside 5'-diphosphate + an oxidized thioredoxin + H2O  (CCO-CYTOSOL)
   Genes: (RRM1 and RRM2) or (RRM2B and RRM1)

2. RXN0-747, EC 1.17.4.1
   ADP + a reduced NrdH glutaredoxin-like protein ⇌ dADP + an oxidized NrdH glutaredoxin-like protein + H2O  (CCO-CYTOSOL)
   Genes: RRM2 or RRM2B

3. RXN0-748, EC 1.17.4.1
   GDP + a reduced NrdH glutaredoxin-like protein ⇌ dGDP + an oxidized NrdH glutaredoxin-like protein + H2O  (CCO-CYTOSOL)
   Genes: RRM2 or RRM2B

Genes: RRM1, RRM2, RRM2B